# Microbial metabolism in diverse environments - Saccharopolyspora erythraea (part 2 of 3)
KEGG pathway sen01120
Organism: Saccharopolyspora erythraea (Prokaryotes > Bacteria > Actinomycetota > Saccharopolyspora)
Derived from the reference map by orthology, which does not show that the pathway is active here.

## Further reactions
  Hydroxypyruvate <=> D-Glycerate. D-Glycerate + NAD+ <=> Hydroxypyruvate + NADH + H+ (R01388, EC 1.1.1.26). Catalysed by glyoxylate reductase: serA (SACE_2049).
  D-Glycerate <=> 2-Phospho-D-glycerate. D-Glycerate + ATP <=> 2-Phospho-D-glycerate + ADP (R08572, EC 2.7.1.165). Catalysed by glycerate 2-kinase: glxK (SACE_0098), glxK (SACE_6728).
  2-Phospho-D-glycerate <=> Phosphoenolpyruvate. 2-Phospho-D-glycerate <=> Phosphoenolpyruvate + H2O (R00658, EC 4.2.1.11). Catalysed by enolase 1/2/3: eno (SACE_0838).
  trans-Cinnamate <=> cis-3-(3-Carboxyethenyl)-3,5-cyclohexadiene-1,2-diol. trans-Cinnamate + Oxygen + NADH + H+ <=> cis-3-(3-Carboxyethenyl)-3,5-cyclohexadiene-1,2-diol + NAD+ (R06783, EC 1.14.12.19). Catalysed by 3-phenylpropionate/trans-cinnamate dioxygenase ferredoxin reductase component: fprC (SACE_3145), SACE_3433, fprD (SACE_4041), fprC (SACE_4511); 3-phenylpropionate/trans-cinnamate dioxygenase ferredoxin component: hcaC2 (SACE_3146), hcaC2 (SACE_4486), hcaC2 (SACE_4512).
  trans-3-Hydroxycinnamate <=> trans-2,3-Dihydroxycinnamate. trans-3-Hydroxycinnamate + Oxygen + NADH + H+ <=> trans-2,3-Dihydroxycinnamate + H2O + NAD+ (R06787, EC 1.14.13.127). Catalysed by 3-(3-hydroxy-phenyl)propionate hydroxylase: SACE_3057, SACE_3947, SACE_4033, SACE_4082.
  p-Tolualdehyde <=> Toluate. p-Tolualdehyde + NADP+ + H2O <=> Toluate + NADPH + H+ (R05289, EC 1.2.1.28). Catalysed by benzaldehyde dehydrogenase (NAD): mdlD (SACE_3144).
  2-Methylbenzaldehyde <=> o-Toluate. 2-Methylbenzaldehyde + NADP+ + H2O <=> o-Toluate + NADPH + H+ (R05663, EC 1.2.1.28). Catalysed by benzaldehyde dehydrogenase (NAD): mdlD.
  3-Methylbenzaldehyde <=> m-Methylbenzoate. 3-Methylbenzaldehyde + NADP+ + H2O <=> m-Methylbenzoate + NADPH + H+ (R05664, EC 1.2.1.28). Catalysed by benzaldehyde dehydrogenase (NAD): mdlD.
  Acetate <=> Acetyl phosphate. ATP + Acetate <=> ADP + Acetyl phosphate (R00315, EC 2.7.2.1). Catalysed by acetate kinase: ackA (SACE_1922).
  Acetate <=> Acetyl-CoA. ATP + Acetate + CoA <=> AMP + Diphosphate + Acetyl-CoA (R00235, EC 6.2.1.1). Catalysed by acetyl-CoA synthetase: acsA (SACE_0337), acsA (SACE_2375), SACE_2408, SACE_3902, acsA (SACE_4729).
  Formate + Tetrahydrofolate <=> 10-Formyltetrahydrofolate. Tetrahydrofolate + Formate + ATP <=> ADP + Orthophosphate + 10-Formyltetrahydrofolate (R00943, EC 6.3.4.3). Catalysed by formate--tetrahydrofolate ligase: fhs (SACE_5619).
  10-Formyltetrahydrofolate <=> 5,10-Methenyltetrahydrofolate. 5,10-Methenyltetrahydrofolate + H2O <=> 10-Formyltetrahydrofolate + H+ (R01655, EC 3.5.4.9). Catalysed by methylenetetrahydrofolate dehydrogenase (NADP+) / methenyltetrahydrofolate cyclohydrolase: folD (SACE_4498), folD (SACE_6651).
  5,10-Methenyltetrahydrofolate <=> 5,10-Methylenetetrahydrofolate. 5,10-Methylenetetrahydrofolate + NADP+ <=> 5,10-Methenyltetrahydrofolate + NADPH (R01220, EC 1.5.1.5). Catalysed by methylenetetrahydrofolate dehydrogenase (NADP+) / methenyltetrahydrofolate cyclohydrolase: folD.
  5,10-Methylenetetrahydrofolate <=> 5-Methyltetrahydrofolate. 5-Methyltetrahydrofolate + NAD+ <=> 5,10-Methylenetetrahydrofolate + NADH + H+ (R07168, EC 1.5.1.54). Catalysed by methylenetetrahydrofolate reductase (NADH): metF (SACE_1715), metF (SACE_3895), metF (SACE_5618).
  Maleic acid <=> Fumarate (R01087, EC 5.2.1.1). Catalysed by maleate isomerase: SACE_1839, SACE_3770, SACE_4875.
  (2R)-O-Phospho-3-sulfolactate <=> (2R)-3-Sulfolactate. (2R)-O-Phospho-3-sulfolactate + H2O <=> (2R)-3-Sulfolactate + Orthophosphate (R05789, EC 3.1.3.71). Catalysed by 2-phosphosulfolactate phosphatase: SACE_1348.
  (2R)-3-Sulfolactate <=> 3-Sulfopyruvate. (2R)-3-Sulfolactate + NAD+ <=> 3-Sulfopyruvate + NADH + H+ (R07136, EC 1.1.1.37). Catalysed by malate dehydrogenase: mdh.
  D-Galactonate <=> 2-Dehydro-3-deoxy-D-galactonate. D-Galactonate <=> 2-Dehydro-3-deoxy-D-galactonate + H2O (R03033, EC 4.2.1.6). Catalysed by galactonate dehydratase: SACE_2636, SACE_4344.
  2-Hydroxycyclohexane-1-carbonyl-CoA <=> 2-Oxocyclohexane-1-carbonyl-CoA. 2-Hydroxycyclohexane-1-carbonyl-CoA + NAD+ <=> 2-Oxocyclohexane-1-carbonyl-CoA + NADH + H+ (R05582, EC 1.1.1.-). Catalysed by 2-hydroxycyclohexanecarboxyl-CoA dehydrogenase: SACE_4767.
  L-Xylulose 5-phosphate <=> L-Ribulose 5-phosphate. L-Ribulose 5-phosphate <=> L-Xylulose 5-phosphate (R03244, EC 5.1.3.22). Catalysed by L-ribulose-5-phosphate 3-epimerase: SACE_2995.
  3-Oxopropanoate <=> Acetyl-CoA. 3-Oxopropanoate + CoA + NAD+ <=> Acetyl-CoA + CO2 + NADH + H+ (R00705, EC 1.2.1.18, 1.2.1.27). Catalysed by malonate-semialdehyde dehydrogenase (acetylating) / methylmalonate-semialdehyde dehydrogenase: mmsA2 (SACE_1456), mmsA1 (SACE_4672), mmsA3 (SACE_5185).
  3-Oxopropanoate <=> Acetyl-CoA. 3-Oxopropanoate + CoA + NADP+ <=> Acetyl-CoA + CO2 + NADPH + H+ (R00706, EC 1.2.1.18). Catalysed by malonate-semialdehyde dehydrogenase (acetylating) / methylmalonate-semialdehyde dehydrogenase: mmsA2, mmsA1, mmsA3.
  D-Fructose 6-phosphate <=> D-Fructose 1,6-bisphosphate. ATP + D-Fructose 6-phosphate <=> ADP + D-Fructose 1,6-bisphosphate (R00756, EC 2.7.1.11). Catalysed by ATP-dependent phosphofructokinase / diphosphate-dependent phosphofructokinase: pfkA (SACE_1704).
  Benzaldehyde <=> Benzoate. Benzaldehyde + NAD+ + H2O <=> Benzoate + NADH + H+ (R01419, EC 1.2.1.28). Catalysed by benzaldehyde dehydrogenase (NAD): mdlD.
  (Z)-But-2-ene-1,2,3-tricarboxylate <=> (2S,3R)-3-Hydroxybutane-1,2,3-tricarboxylate. (2S,3R)-3-Hydroxybutane-1,2,3-tricarboxylate <=> (Z)-But-2-ene-1,2,3-tricarboxylate + H2O (R04425, EC 4.2.1.99). Catalysed by aconitate hydratase A / 2-methylisocitrate dehydratase: acn, acnA.
  Acetaldehyde <=> Acetate. Acetaldehyde + NAD+ + H2O <=> Acetate + NADH + H+ (R00710, EC 1.2.1.3). Catalysed by aldehyde dehydrogenase (NAD+): aldA (SACE_1341), SACE_2895, thcA (SACE_2915), aldH (SACE_3880), SACE_3969, SACE_4926, SACE_6565.
  Acetaldehyde <=> Acetate. Acetaldehyde + NADP+ + H2O <=> Acetate + NADPH + H+ (R00711, EC 1.2.1.-). Catalysed by aldehyde dehydrogenase: thcA, thcA (SACE_2377).
  Glycolate <=> Glyoxylate. Glycolate + Oxygen <=> Glyoxylate + Hydrogen peroxide (R00475, EC 1.1.3.15). Catalysed by glycolate dehydrogenase FAD-linked subunit: glcD2 (SACE_3870), SACE_3889, glcD (SACE_4261), glcD (SACE_6366); glycolate dehydrogenase FAD-binding subunit: SACE_6365; glycolate dehydrogenase iron-sulfur subunit: glcF (SACE_4263), glcF (SACE_6364).
  Glycolate <=> Glyoxylate. Glycolate + Acceptor <=> Glyoxylate + Reduced acceptor (R00476, EC 1.1.99.14). Catalysed by glycolate dehydrogenase FAD-linked subunit: glcD2, SACE_3889, glcD; glycolate dehydrogenase FAD-binding subunit: SACE_6365; glycolate dehydrogenase iron-sulfur subunit: glcF.
  Glycolate <=> Glyoxylate. Glycolate + NAD+ <=> Glyoxylate + NADH + H+ (R00717, EC 1.1.1.26). Catalysed by glyoxylate reductase: serA.
  Succinate <=> Succinyl-CoA. Succinyl-CoA + Acetate <=> Acetyl-CoA + Succinate (R10343, EC 2.8.3.18). Catalysed by succinyl-CoA:acetate CoA-transferase: aarC (SACE_5861).
  Fumarate + Acetoacetate <=> 4-Fumarylacetoacetate. Acetoacetate + Fumarate <=> 4-Fumarylacetoacetate + H2O (R01364, EC 3.7.1.2). Catalysed by fumarylacetoacetase: fahA (SACE_0136), fahA (SACE_3942).
  (S)-Malate <=> Glyoxylate. (S)-Malate + CoA <=> Acetyl-CoA + H2O + Glyoxylate (R00472, EC 2.3.3.9). Catalysed by malate synthase: aceB (SACE_6756).
  Pyruvate <=> Phosphoenolpyruvate. ATP + Pyruvate <=> ADP + Phosphoenolpyruvate (R00200, EC 2.7.1.40). Catalysed by pyruvate kinase: pyk3 (SACE_5720).
  Phosphoenolpyruvate <=> Enolpyruvoyl-2-diphospho-5'-guanosine. Phosphoenolpyruvate + GTP <=> Enolpyruvoyl-2-diphospho-5'-guanosine + Diphosphate (R12646, EC 2.7.7.105). Catalysed by 2-phospho-L-lactate/phosphoenolpyruvate guanylyltransferase: SACE_6139.
  Enolpyruvoyl-2-diphospho-5'-guanosine + 7,8-Didemethyl-8-hydroxy-5-deazariboflavin <=> Dehydro coenzyme F420-0. Enolpyruvoyl-2-diphospho-5'-guanosine + 7,8-Didemethyl-8-hydroxy-5-deazariboflavin <=> GMP + Dehydro coenzyme F420-0 (R12648, EC 2.7.8.28). Catalysed by LPPG:FO 2-phospho-L-lactate transferase: SACE_6466.
  Dehydro coenzyme F420-0 <=> Coenzyme F420-0. Coenzyme F420-0 + FMN <=> Dehydro coenzyme F420-0 + Reduced FMN (R12720, EC 1.3.8.17). Catalysed by dehydro coenzyme F420 reductase / coenzyme F420-0:L-glutamate ligase / coenzyme F420-1:gamma-L-glutamate ligase: SACE_6467.
  Pyruvate <=> Acetyl-CoA. Pyruvate + CoA + NAD+ <=> Acetyl-CoA + CO2 + NADH + H+ (R00209, EC 1.2.1.104). Catalysed by pyruvate dehydrogenase E1 component subunit alpha: phdB (SACE_2407), SACE_5676; pyruvate dehydrogenase E1 component subunit beta: phdB (SACE_2406), SACE_5675; pyruvate dehydrogenase E1 component: aceE (SACE_1532); dihydrolipoyl dehydrogenase: dldH2 (SACE_1639), pdhD (SACE_5677); pyruvate dehydrogenase E2 component (dihydrolipoyllysine-residue acetyltransferase): sucB (SACE_1638), SACE_2405, acoC (SACE_4756), SACE_5674.
  Pyruvate + Succinate semialdehyde <=> 2,4-Dihydroxyhept-2-enedioate. Succinate semialdehyde + Pyruvate <=> 2,4-Dihydroxyhept-2-enedioate (R01647, EC 4.1.2.52). Catalysed by 4-hydroxy-2-oxoheptanedioate aldolase: SACE_0699, SACE_4556.
  Succinate semialdehyde <=> Succinate. Succinate semialdehyde + NAD+ + H2O <=> Succinate + NADH + H+ (R00713, EC 1.2.1.16). Catalysed by succinate-semialdehyde dehydrogenase / glutarate-semialdehyde dehydrogenase: gabD3.
  Succinate semialdehyde <=> Succinate. Succinate semialdehyde + NADP+ + H2O <=> Succinate + NADPH + H+ (R00714, EC 1.2.1.16, 1.2.1.79). Catalysed by succinate-semialdehyde dehydrogenase / glutarate-semialdehyde dehydrogenase: gabD3.
  (S)-3-Hydroxybutanoyl-CoA <=> Acetoacetyl-CoA. (S)-3-Hydroxybutanoyl-CoA + NADP+ <=> Acetoacetyl-CoA + NADPH + H+ (R01976, EC 1.1.1.157). Catalysed by 3-hydroxybutyryl-CoA dehydrogenase: fadB2, paaH2.
  4-Methylcatechol <=> 3-Methyl-cis,cis-hexadienedioate. 4-Methylcatechol + Oxygen <=> 3-Methyl-cis,cis-hexadienedioate (R05299, EC 1.13.11.1). Catalysed by catechol 1,2-dioxygenase: catA1.
  3-Methyl-cis,cis-hexadienedioate <=> 3-Methylmuconolactone (R09229, EC 5.5.1.1). Catalysed by muconate cycloisomerase: SACE_4412.
  Oxaloacetate <=> Phosphoenolpyruvate. GTP + Oxaloacetate <=> GDP + Phosphoenolpyruvate + CO2 (R00431, EC 4.1.1.32). Catalysed by phosphoenolpyruvate carboxykinase (GTP): pckA (SACE_7274).
  Oxaloacetate <=> Phosphoenolpyruvate. ITP + Oxaloacetate <=> IDP + Phosphoenolpyruvate + CO2 (R00726, EC 4.1.1.32). Catalysed by phosphoenolpyruvate carboxykinase (GTP): pckA.
  Adipate semialdehyde <=> Adipate. Adipate semialdehyde + NADP+ + H2O <=> Adipate + NADPH + H+ (R05099, EC 1.2.1.4). Catalysed by NADP-dependent aldehyde dehydrogenase: SACE_1997, SACE_2783.
  L-Glutamate <=> L-Glutamine. 2 L-Glutamate + NADP+ <=> L-Glutamine + 2-Oxoglutarate + NADPH + H+ (R00114, EC 1.4.1.13). Catalysed by glutamate synthase (NADPH) large chain: gltB; glutamate synthase (NADPH) small chain: SACE_3997, SACE_5741.
  L-Glutamate <=> 2-Oxoglutarate. L-Glutamate + NAD+ + H2O <=> 2-Oxoglutarate + Ammonia + NADH + H+ (R00243, EC 1.4.1.2, 1.4.1.3). Catalysed by glutamate dehydrogenase (NAD(P)+): dghA, gdhA1; glutamate dehydrogenase: gudB (SACE_1325), gudB (SACE_4093).
  2-Oxoglutarate <=> Succinyl-CoA. 2-Oxoglutarate + CoA + NAD+ <=> Succinyl-CoA + CO2 + NADH + H+ (R08549, EC 1.2.1.105). Catalysed by dihydrolipoyl dehydrogenase: dldH2, pdhD; multifunctional 2-oxoglutarate metabolism enzyme: sucA (SACE_6385).
  4-Aminobutanoate <=> Succinate semialdehyde. 4-Aminobutanoate + 2-Oxoglutarate <=> Succinate semialdehyde + L-Glutamate (R01648, EC 2.6.1.19). Catalysed by 4-aminobutyrate aminotransferase: SACE_3418, gabT2 (SACE_3766); 4-aminobutyrate aminotransferase / (S)-3-amino-2-methylpropionate transaminase / 5-aminovalerate transaminase: gabT.
  L-Glutamate <=> L-Glutamyl-tRNA(Glu). tRNA(Glu) + L-Glutamate + ATP <=> L-Glutamyl-tRNA(Glu) + Diphosphate + AMP (R05578, EC 6.1.1.17). Catalysed by glutamyl-tRNA synthetase: gltX (SACE_6148).
  L-Glutamyl-tRNA(Glu) <=> (S)-4-Amino-5-oxopentanoate. L-Glutamyl-tRNA(Glu) + NADPH + H+ <=> (S)-4-Amino-5-oxopentanoate + tRNA(Glu) + NADP+ (R04109, EC 1.2.1.70). Catalysed by glutamyl-tRNA reductase: hemA (SACE_6946).
  (S)-4-Amino-5-oxopentanoate <=> 5-Aminolevulinate. 5-Aminolevulinate <=> (S)-4-Amino-5-oxopentanoate (R02272, EC 5.4.3.8). Catalysed by glutamate-1-semialdehyde 2,1-aminomutase: hemL (SACE_6935).
  5-Aminolevulinate <=> Porphobilinogen. 2 5-Aminolevulinate <=> Porphobilinogen + 2 H2O (R00036, EC 4.2.1.24). Catalysed by porphobilinogen synthase: hemB (SACE_6943).
  Porphobilinogen <=> Hydroxymethylbilane. 4 Porphobilinogen + H2O <=> Hydroxymethylbilane + 4 Ammonia (R00084, EC 2.5.1.61). Catalysed by hydroxymethylbilane synthase: hemC (SACE_6945).
  Hydroxymethylbilane <=> Uroporphyrinogen III. Hydroxymethylbilane <=> Uroporphyrinogen III + H2O (R03165, EC 4.2.1.75). Catalysed by uroporphyrinogen-III synthase: SACE_1074, SACE_3804; uroporphyrinogen III methyltransferase / synthase: hemD (SACE_6944).
  Uroporphyrinogen III <=> Precorrin 2. 2 S-Adenosyl-L-methionine + Uroporphyrinogen III <=> 2 S-Adenosyl-L-homocysteine + Precorrin 2 (R03194, EC 2.1.1.107). Catalysed by uroporphyrin-III C-methyltransferase / precorrin-2 dehydrogenase / sirohydrochlorin ferrochelatase: SACE_5957; uroporphyrinogen III methyltransferase / synthase: hemD.
  Precorrin 2 <=> Sirohydrochlorin. Precorrin 2 + NAD+ <=> Sirohydrochlorin + NADH + H+ (R03947, EC 1.3.1.76). Catalysed by uroporphyrin-III C-methyltransferase / precorrin-2 dehydrogenase / sirohydrochlorin ferrochelatase: SACE_5957.
  Isocitrate <=> Glyoxylate. Isocitrate <=> Succinate + Glyoxylate (R00479, EC 4.1.3.1). Catalysed by isocitrate/methylisocitrate lyase: aceA (SACE_1449).
  3-Phospho-D-glycerate <=> 3-Phosphonooxypyruvate. 3-Phospho-D-glycerate + NAD+ <=> 3-Phosphonooxypyruvate + NADH + H+ (R01513, EC 1.1.1.95). Catalysed by D-3-phosphoglycerate dehydrogenase / 2-oxoglutarate reductase: serA (SACE_4226), serA (SACE_4605), serA (SACE_5219), serA (SACE_6155).
  D-Fructose 6-phosphate <=> D-Erythrose 4-phosphate. D-Fructose 6-phosphate + Orthophosphate <=> Acetyl phosphate + D-Erythrose 4-phosphate + H2O (R00761, EC 4.1.2.22). Catalysed by xylulose-5-phosphate/fructose-6-phosphate phosphoketolase: SACE_1921.
  D-Fructose 6-phosphate <=> D-Fructose 1,6-bisphosphate. Diphosphate + D-Fructose 6-phosphate <=> Orthophosphate + D-Fructose 1,6-bisphosphate (R00764, EC 2.7.1.90). Catalysed by ATP-dependent phosphofructokinase / diphosphate-dependent phosphofructokinase: pfkA.
  D-Ribose 5-phosphate <=> 5-Phospho-alpha-D-ribose 1-diphosphate. ATP + D-Ribose 5-phosphate <=> AMP + 5-Phospho-alpha-D-ribose 1-diphosphate (R01049, EC 2.7.6.1). Catalysed by ribose-phosphate pyrophosphokinase: prsA (SACE_0816), prsA (SACE_2398).
  L-Serine <=> O-Acetyl-L-serine. L-Serine + Acetyl-CoA <=> O-Acetyl-L-serine + CoA (R00586, EC 2.3.1.30). Catalysed by serine O-acetyltransferase: cysE (SACE_2889).
  Hydrogen sulfide + O-Acetyl-L-serine <=> Acetate + L-Cysteine. O-Acetyl-L-serine + Hydrogen sulfide <=> L-Cysteine + Acetate (R00897, EC 2.5.1.47). Catalysed by cysteine synthase: cysK (SACE_2893), SACE_6924.
  L-Serine <=> 5,10-Methylenetetrahydromethanopterin. L-Serine + 5,6,7,8-Tetrahydromethanopterin <=> 5,10-Methylenetetrahydromethanopterin + Glycine + H2O (R09099, EC 2.1.2.1). Catalysed by glycine hydroxymethyltransferase: glyA2.
  2-Phospho-D-glycerate <=> 3-Phospho-D-glycerate (R01518, EC 5.4.2.11). Catalysed by 2,3-bisphosphoglycerate-dependent phosphoglycerate mutase: gpmA (SACE_6967).
  alpha-D-Glucose 6-phosphate <=> beta-D-Fructose 6-phosphate (R02740, EC 5.3.1.9). Catalysed by glucose-6-phosphate isomerase: pgiA.
  Toluate <=> cis-1,2-Dihydroxy-4-methylcyclohexa-3,5-diene-1-carboxylate. Toluate + Oxygen + NADPH + H+ <=> cis-1,2-Dihydroxy-4-methylcyclohexa-3,5-diene-1-carboxylate + NADP+ (R05291, EC 1.14.12.-). Catalysed by benzoate/toluate 1,2-dioxygenase subunit alpha: benA; benzoate/toluate 1,2-dioxygenase subunit beta: benB; benzoate/toluate 1,2-dioxygenase reductase component: SACE_4377.
  Homogentisate <=> 4-Maleylacetoacetate. Homogentisate + Oxygen <=> 4-Maleylacetoacetate (R02519, EC 1.13.11.5). Catalysed by homogentisate 1,2-dioxygenase: hmgA (SACE_3944).
  Maleylpyruvate <=> 3-Fumarylpyruvate (R03868, EC 5.2.1.4). Catalysed by maleylpyruvate isomerase: SACE_1767, SACE_5315.
  4-Hydroxybenzoate <=> Phenol. 4-Hydroxybenzoate <=> Phenol + CO2 (R01238, EC 4.1.1.61). Catalysed by vanillate/4-hydroxybenzoate decarboxylase subunit C: SACE_2087; flavin prenyltransferase: padI (SACE_2086); vanillate/4-hydroxybenzoate decarboxylase subunit D: SACE_2088.
  3,4-Dihydroxybenzoate <=> 3-Carboxy-cis,cis-muconate. 3,4-Dihydroxybenzoate + Oxygen <=> 3-Carboxy-cis,cis-muconate (R01631, EC 1.13.11.3). Catalysed by protocatechuate 3,4-dioxygenase, alpha subunit: pcaG (SACE_3513); protocatechuate 3,4-dioxygenase, beta subunit: pcaH (SACE_3514).
  Formate <=> CO2. Formate + NAD+ <=> H+ + CO2 + NADH (R00519, EC 1.17.1.9). Catalysed by formate dehydrogenase major subunit: SACE_2432, SACE_3561, SACE_3562; formate dehydrogenase iron-sulfur subunit: SACE_3563.
  4-Hydroxybenzoate <=> 3,4-Dihydroxybenzoate. 4-Hydroxybenzoate + Oxygen + NADPH + H+ <=> 3,4-Dihydroxybenzoate + NADP+ + H2O (R01298, EC 1.14.13.2). Catalysed by p-hydroxybenzoate 3-monooxygenase: pobA (SACE_0822), pobA (SACE_4035).
  Benzoate <=> (1R,6S)-1,6-Dihydroxycyclohexa-2,4-diene-1-carboxylate. Benzoate + NADPH + H+ + Oxygen <=> (1R,6S)-1,6-Dihydroxycyclohexa-2,4-diene-1-carboxylate + NADP+ (R05622, EC 1.14.12.10). Catalysed by benzoate/toluate 1,2-dioxygenase subunit alpha: benA; benzoate/toluate 1,2-dioxygenase subunit beta: benB; benzoate/toluate 1,2-dioxygenase reductase component: SACE_4377.
  Formaldehyde <=> Formate. Formaldehyde + NAD+ + H2O <=> Formate + NADH + H+ (R00604, EC 1.2.1.46). Catalysed by glutathione-independent formaldehyde dehydrogenase: fdhA (SACE_6562).
  Formaldehyde <=> Formate. 2 Formaldehyde + H2O <=> Formate + Methanol (R00614, EC 1.2.98.1). Catalysed by formaldehyde dismutase / methanol dehydrogenase: SACE_2386.
  S-(Hydroxymethyl)glutathione <=> S-Formylglutathione. S-(Hydroxymethyl)glutathione + NAD+ <=> S-Formylglutathione + NADH + H+ (R06983, EC 1.1.1.284). Catalysed by S-(hydroxymethyl)glutathione dehydrogenase / alcohol dehydrogenase: SACE_1946.
  3-Hydroxybenzaldehyde <=> 3-Hydroxybenzoate. 3-Hydroxybenzaldehyde + NAD+ + H2O <=> 3-Hydroxybenzoate + NADH + H+ (R07667, EC 1.2.1.28). Catalysed by benzaldehyde dehydrogenase (NAD): mdlD.
  4-Hydroxybenzaldehyde <=> 4-Hydroxybenzoate. 4-Hydroxybenzaldehyde + NAD+ + H2O <=> 4-Hydroxybenzoate + NADH + H+ (R01293, EC 1.2.1.28). Catalysed by benzaldehyde dehydrogenase (NAD): mdlD.
  D-Gluconic acid <=> 6-Phospho-D-gluconate. ATP + D-Gluconic acid <=> ADP + 6-Phospho-D-gluconate (R01737, EC 2.7.1.12). Catalysed by gluconokinase: SACE_3356.
  2-Dehydro-3-deoxy-D-gluconate <=> (4S)-4,6-Dihydroxy-2,5-dioxohexanoate. 2-Dehydro-3-deoxy-D-gluconate + NAD+ <=> (4S)-4,6-Dihydroxy-2,5-dioxohexanoate + NADH + H+ (R01542, EC 1.1.1.127). Catalysed by 2-dehydro-3-deoxy-D-gluconate 5-dehydrogenase: kduD (SACE_0380).
  L-Aspartate 4-semialdehyde <=> (2S,4S)-4-Hydroxy-2,3,4,5-tetrahydrodipicolinate. L-Aspartate 4-semialdehyde + Pyruvate <=> (2S,4S)-4-Hydroxy-2,3,4,5-tetrahydrodipicolinate + H2O (R10147, EC 4.3.3.7). Catalysed by 4-hydroxy-tetrahydrodipicolinate synthase: dapA4 (SACE_1253), dapA (SACE_1629), dapA2 (SACE_2548), dapA (SACE_4604), dapAch1 (SACE_5158), dapA (SACE_5899).
  Ectoine <=> 5-Hydroxyectoine. Ectoine + 2-Oxoglutarate + Oxygen <=> 5-Hydroxyectoine + Succinate + CO2 (R08050, EC 1.14.11.55). Catalysed by ectoine hydroxylase: ectD (SACE_0486).
  3-Hydroxypimeloyl-CoA <=> 3-Oxopimeloyl-CoA. 3-Hydroxypimeloyl-CoA + NAD+ <=> 3-Oxopimeloyl-CoA + NADH + H+ (R05305, EC 1.1.1.35). Catalysed by 3-hydroxyacyl-CoA dehydrogenase / enoyl-CoA hydratase / 3-hydroxybutyryl-CoA epimerase: fadB; 3-hydroxyacyl-CoA dehydrogenase: SACE_5040.
  3-Oxopimeloyl-CoA <=> Glutaryl-CoA. 3-Oxopimeloyl-CoA + CoA <=> Glutaryl-CoA + Acetyl-CoA (R05586, EC 2.3.1.16). Catalysed by acetyl-CoA acyltransferase: fadA6, fadA, SACE_1824.
  Xanthine <=> Urate. Xanthine + NAD+ + H2O <=> Urate + NADH + H+ (R02103, EC 1.17.1.4). Catalysed by xanthine dehydrogenase YagR molybdenum-binding subunit: xdhA (SACE_3093), SACE_4468, SACE_4618; xanthine dehydrogenase YagS FAD-binding subunit: xdhB (SACE_3092), yagS (SACE_4467), SACE_4619; xanthine dehydrogenase YagT iron-sulfur-binding subunit: SACE_3091, SACE_4466.
  Urate <=> 5-Hydroxyisourate. Urate + Oxygen + H2O <=> 5-Hydroxyisourate + Hydrogen peroxide (R02106, EC 1.7.3.3). Catalysed by urate oxidase: SACE_6736.
  5-Hydroxyisourate <=> 5-Hydroxy-2-oxo-4-ureido-2,5-dihydro-1H-imidazole-5-carboxylate. 5-Hydroxyisourate + H2O <=> 5-Hydroxy-2-oxo-4-ureido-2,5-dihydro-1H-imidazole-5-carboxylate (R06601, EC 3.5.2.17). Catalysed by 5-hydroxyisourate hydrolase: SACE_6735.
  5-Hydroxy-2-oxo-4-ureido-2,5-dihydro-1H-imidazole-5-carboxylate <=> (S)-Allantoin. 5-Hydroxy-2-oxo-4-ureido-2,5-dihydro-1H-imidazole-5-carboxylate <=> (S)-Allantoin + CO2 (R06604, EC 4.1.1.97). Catalysed by 2-oxo-4-hydroxy-4-carboxy-5-ureidoimidazoline decarboxylase: SACE_6734.
  (S)-Allantoin <=> Allantoate. (S)-Allantoin + H2O <=> Allantoate (R02425, EC 3.5.2.5). Catalysed by allantoinase: SACE_6727.
  Urea <=> HCO3- + Ammonia. Urea + 2 H2O <=> HCO3- + 2 Ammonia (R13420, EC 3.5.1.5). Catalysed by urease subunit alpha: ureC (SACE_0636), ureC (SACE_2526), ureC (SACE_3485); urease subunit beta: ureB (SACE_0635); urease subunit gamma: ureA (SACE_0634); urease subunit gamma/beta: ureA (SACE_2527), ureA (SACE_3484).
  Ammonia <=> L-Glutamine. ATP + L-Glutamate + Ammonia <=> ADP + Orthophosphate + L-Glutamine (R00253, EC 6.3.1.2). Catalysed by glutamine synthetase: glnA2 (SACE_1613), glnA-1 (SACE_1623), SACE_3095, glnA4 (SACE_5355).
  (S)-Ureidoglycine <=> (S)-Ureidoglycolate. (S)-Ureidoglycine + H2O <=> (S)-Ureidoglycolate + Ammonia (R05554, EC 3.5.3.26). Catalysed by (S)-ureidoglycine aminohydrolase: SACE_7229.
  (S)-Allantoin <=> (R)(-)-Allantoin (R03925, EC 5.1.99.3). Catalysed by allantoin racemase: SACE_3388.
  Urate <=> 5-Hydroxyisourate. Urate + NADH + H+ + Oxygen <=> 5-Hydroxyisourate + NAD+ + H2O (R09514, EC 1.14.13.113). Catalysed by FAD-dependent urate hydroxylase: SACE_3918.
  1,3,7-Trimethyluric acid <=> 3,6,8-Trimethylallantoin. 1,3,7-Trimethyluric acid + Oxygen + 2 H2O <=> 3,6,8-Trimethylallantoin + CO2 + Hydrogen peroxide (R07981, EC 1.7.3.3). Catalysed by urate oxidase: SACE_6736.
  Acrylic acid <=> Propenoyl-CoA. Acetyl-CoA + Acrylic acid <=> Acetate + Propenoyl-CoA (R05509, EC 2.8.3.12). Catalysed by glutaconate CoA-transferase, subunit A: catI (SACE_3516), catI (SACE_4008), gctA (SACE_4877); glutaconate CoA-transferase, subunit B: catJ (SACE_3515), SACE_4007, gctB (SACE_4876).
  Acrylic acid <=> Acrylamide. Acrylic acid + Ammonia <=> Acrylamide + H2O (R05551, EC 3.5.1.4). Catalysed by amidase: SACE_2834, bam (SACE_4294), SACE_5032.
  3'-Phosphoadenylyl sulfate <=> Adenylyl sulfate. 3'-Phosphoadenylyl sulfate + H2O <=> Adenylyl sulfate + Orthophosphate (R00508, EC 3.1.3.7). Catalysed by 3'(2'), 5'-bisphosphate nucleotidase: cysQ (SACE_3529).
  O-Succinyl-L-homoserine + Hydrogen sulfide <=> L-Homocysteine + Succinate (R01288, EC 2.5.1.48). Catalysed by cystathionine gamma-synthase: metB (SACE_0902).
  Methanethiol <=> Hydrogen sulfide. Methanethiol + Oxygen + H2O <=> Hydrogen sulfide + Formaldehyde + Hydrogen peroxide (R01851, EC 1.8.3.4). Catalysed by methanethiol oxidase: SACE_3282.
  Anthranilate <=> Anthraniloyl-CoA. ATP + Anthranilate + CoA <=> AMP + Diphosphate + Anthraniloyl-CoA (R00982, EC 6.2.1.32). Catalysed by 2-aminobenzoate-CoA ligase: SACE_3131.
  Anthraniloyl-CoA <=> 2-Amino-5-oxocyclohex-1-enecarbonyl-CoA. Anthraniloyl-CoA + Oxygen + 2 NADH + 2 H+ <=> 2-Amino-5-oxocyclohex-1-enecarbonyl-CoA + H2O + 2 NAD+ (R03998, EC 1.14.13.40). Catalysed by anthraniloyl-CoA monooxygenase: SACE_3134.
  Anthraniloyl-CoA <=> 2-Amino-5-oxocyclohex-1-enecarbonyl-CoA. Anthraniloyl-CoA + Oxygen + 2 NADPH + 2 H+ <=> 2-Amino-5-oxocyclohex-1-enecarbonyl-CoA + H2O + 2 NADP+ (R03999, EC 1.14.13.40). Catalysed by anthraniloyl-CoA monooxygenase: SACE_3134.
  Thiosulfate <=> Sulfite. Thiosulfate + Cyanide ion <=> Sulfite + Thiocyanate (R01931, EC 2.8.1.1). Catalysed by thiosulfate/3-mercaptopyruvate sulfurtransferase: sseA (SACE_1777), cysA3 (SACE_7106).
  D-Glucose 1-phosphate <=> UDP-glucose. UTP + D-Glucose 1-phosphate <=> Diphosphate + UDP-glucose (R00289, EC 2.7.7.9). Catalysed by UTP--glucose-1-phosphate uridylyltransferase: galU (SACE_0774).
  UDP-glucose <=> UDP-glucuronate. UDP-glucose + H2O + 2 NAD+ <=> UDP-glucuronate + 2 NADH + 2 H+ (R00286, EC 1.1.1.22). Catalysed by UDPglucose 6-dehydrogenase: rkpK (SACE_0095), rkpK (SACE_5565), SACE_5566.
  O-Phospho-L-serine <=> L-Serine. O-Phospho-L-serine + H2O <=> L-Serine + Orthophosphate (R00582, EC 3.1.3.3). Catalysed by phosphoserine phosphatase: serB (SACE_1188).
  Ethanol <=> Acetaldehyde. Ethanol + NADP+ <=> Acetaldehyde + NADPH + H+ (R00746, EC 1.1.1.2). Catalysed by alcohol dehydrogenase (NADP+): adhA (SACE_1843), SACE_2652.
  Ethanol <=> Acetaldehyde. Ethanol + NAD+ <=> Acetaldehyde + NADH + H+ (R00754, EC 1.1.1.1). Catalysed by S-(hydroxymethyl)glutathione dehydrogenase / alcohol dehydrogenase: SACE_1946; alcohol dehydrogenase, propanol-preferring: SACE_2374, SACE_2733, SACE_2738, SACE_4519.
